Biosynthesis of various plant secondary metabolites - Haemophilus influenzae R2846 (nontypeable)
KEGG pathway hie00999
Organism: Haemophilus influenzae R2846 (nontypeable) (Prokaryotes > Bacteria > other Gammaproteobacteria > Haemophilus)
Genes are placed on KEGG's reference pathway by orthology. The organism may not use every step.
Class: Metabolism > Biosynthesis of other secondary metabolites

## Reactions
* L-Methionine => S-Adenosyl-L-methionine. Orthophosphate + Diphosphate + S-Adenosyl-L-methionine <=> ATP + L-Methionine + H2O (R00177, EC 2.5.1.6). Catalysed by S-adenosylmethionine synthetase: metK (R2846_1170).
* 3-Dehydroshikimate => 3,5-Dehydroshikimate. 3-Dehydroshikimate + NADP+ <=> 3,5-Dehydroshikimate + NADPH + H+ (R12885, EC 1.1.1.25). Catalysed by shikimate dehydrogenase: aroE (R2846_1679).
